PYRIDNUCSAL-PWY, PWY-3502, PWY-5381 in an organism or community that the file does not name
Subsystem of Generated from BioCyc Pathway/Genome Database (bernardnguyen/RetSynth), a genome-scale metabolic model of an organism or community that the file does not name. It holds 4 reactions and 2 genes.

1. NMNNUCLEOSID-RXN-NICOTINAMIDE_NUCLEOTIDE/WATER//CPD-15318/NIACINAMIDE/PROTON.60., EC 3.2.2.14
   beta-nicotinamide D-ribonucleotide + H2O => alpha-D-ribose 5-phosphate + nicotinamide + H+  (CCO-CYTOSOL)

2. NMNNUCLEOSID-RXN-NICOTINAMIDE_NUCLEOTIDE/WATER//CPD-16551/NIACINAMIDE/PROTON.60., EC 3.2.2.14
   beta-nicotinamide D-ribonucleotide + H2O => beta-D-ribose 5-phosphate + nicotinamide + H+  (CCO-CYTOSOL)

3. Nicotinamide D-ribonucleotide phosphoribohydrolase (NMNNUCLEOSID-RXN), EC 3.2.2.14
   beta-nicotinamide D-ribonucleotide + H2O => D-ribofuranose 5-phosphate + nicotinamide + H+  (CCO-CYTOSOL)

4. Nicotinate D-ribonucleotide:pyrophosphate phosphoribosyltransferase (NICOTINATEPRIBOSYLTRANS-RXN), EC 6.3.4.21
   nicotinate + 5-phospho-alpha-D-ribose 1-diphosphate + ATP + H2O => beta-nicotinate D-ribonucleotide + diphosphate + ADP + phosphate  (CCO-CYTOSOL)
   Genes: (b0931) or () or (YOR209C)